One subsystem of AGORA2 Salmonella enterica subsp enterica serovar Enteritidis str CHS4, a genome-scale metabolic model of Salmonella enterica subsp enterica serovar Enteritidis str CHS4, version 2.01: 12 reactions and 19 genes.

1. D-Glutamate hydro-lyase (cyclizing)
   D-Glutamate ⇌ 5-Oxo-D-proline + H2O  (cytosol)
   Genes: SEEECHS4_RS37535

2. glutamate racemase, EC 5.1.1.3
   D-Glutamate ⇌ L-glutamate  (cytosol)
   Genes: 984213.3.1551.peg

3. L-Alanine Transaminase, EC 2.6.1.2
   2-Oxoglutarate + L-alanine ⇌ L-glutamate + Pyruvate  (cytosol)
   Genes: 984213.3.863.peg

4. ATP:L-glutamate 1-phosphotransferase
   ATP + L-glutamate + H+ ⇌ ADP + L-Glutamyl 1-phosphate  (cytosol)
   Genes: WP_000111274.1 or SEEECHS4_RS35110

5. Glutamine Synthetase, EC 6.3.1.2
   ATP + L-glutamate + Ammonium → ADP + L-glutamine + H+ + phosphate  (cytosol)
   Genes: 984213.3.1690_18.peg

6. glutaminase, EC 1.4.1.13, 1.4.7.1, 3.5.1.2, 3.5.1.38, 4.3.3.6, 6.3.4.2, 6.3.5.2, 6.3.5.4, 6.3.5.5
   L-glutamine + H2O → L-glutamate + Ammonium  (cytosol)
   Genes: 984213.3.2979.peg

7. Glutamate Decarboxylase, EC 4.1.1.15
   L-glutamate + H+ → 4-Aminobutanoate + CO2  (cytosol)
   Genes: WP_000978691.1 or WP_001278580.1

8. 4-aminobutyrate transaminase, EC 2.6.1.19
   4-Aminobutanoate + 2-Oxoglutarate → L-glutamate + Succinic semialdehyde  (cytosol)
   Genes: SEEECHS4_RS37295

9. L-Glutamate:NADP+ oxidoreductase (transaminating), EC 1.4.1.13
   2 L-glutamate + NADP+ ⇌ 2-Oxoglutarate + L-glutamine + H+ + NADPH  (cytosol)
   Genes: SEEECHS4_RS36380 and (SEEECHS4_RS37480 or SEEECHS4_RS36385 or SEEECHS4_RS24990)

10. glutamate synthase (NADH2), EC 1.4.1.13
   2-Oxoglutarate + L-glutamine + H+ + NADH → 2 L-glutamate + NAD+  (cytosol)
   Genes: 984213.3.185_2.peg or 984213.3.2626_1.peg or 984213.3.2627_2.peg

11. 1-pyrroline-5-carboxylate dehydrogenase, EC 1.5.1.12
   1-Pyrroline-5-carboxylate + 2 H2O + NAD+ → L-glutamate + H+ + NADH  (cytosol)
   Genes: SEEECHS4_RS46615 or SEEECHS4_RS41265

12. 1-pyrroline-5-carboxylate dehydrogenase, EC 1.5.1.12
   L-Glutamate 5-semialdehyde + H2O + NAD+ → L-glutamate + 2 H+ + NADH  (cytosol)
   Genes: SEEECHS4_RS41265 or SEEECHS4_RS46615

Genes: SEEECHS4_RS37295, 984213.3.863.peg, WP_000111274.1, SEEECHS4_RS35110, 984213.3.1690_18.peg, WP_000978691.1, WP_001278580.1, SEEECHS4_RS37535, 984213.3.2979.peg, SEEECHS4_RS36380, SEEECHS4_RS37480, SEEECHS4_RS36385, SEEECHS4_RS24990, 984213.3.1551.peg, 984213.3.185_2.peg, 984213.3.2626_1.peg, 984213.3.2627_2.peg, SEEECHS4_RS46615, SEEECHS4_RS41265

Subsystem: Glutamate metabolism